Galactose metabolism in Brevundimonas diminuta 470-4
Subsystem of AGORA 1.03 Brevundimonas diminuta 470-4, a genome-scale metabolic model of Brevundimonas diminuta 470-4. It holds 3 reactions and 3 genes.

reaction | equation | compartment | EC | gene rule | PMID
2-dehydro-3-deoxy-6-phosphogalactonate aldolase | 2-Dehydro-3-deoxy-D-galactonate 6-phosphate <-> Glyceraldehyde 3-phosphate + pyruvate | cytosol | 4.1.2.21, 4.1.2.55 | g.29103.CDS.1958 | -
UTP-Glucose-1-Phosphate Uridylyltransferase | D-Glucose 1-phosphate + H+ + UTP <-> Diphosphate + UDPglucose | cytosol | - | g.29103.CDS.2416 | -
UDPglucose 4-Epimerase | UDPglucose <-> UDP-D-galactose(2-) | cytosol | 5.1.3.2 | g.29103.CDS.2627 | -

Genes: g.29103.CDS.1958, g.29103.CDS.2416, g.29103.CDS.2627